Alanine and aspartate metabolism in Homo sapiens
Subsystem of Recon3D_Harvey_Used_in_Script_120502 (opencobra/COBRA.papers), a genome-scale metabolic model of Homo sapiens. It holds 13 reactions and 14 genes.

reaction | equation | compartment | EC | gene rule | PMID
AGTim: Alanine-Glyoxylate Transaminase (Irreversible), Mitochondrial | L-Alanine + Glyoxylate -> Pyruvate + Glycine | mitochondrion | 2.6.1.44 | AGXT2 or ETNPPL | -
AGTix: Alanine-Glyoxylate Transaminase (Irreversible),, Peroxisomal | L-Alanine + Glyoxylate -> Pyruvate + Glycine | peroxisome | 2.6.1.44 | AGXT | -
ASNNm: L-Asparaginase, Mitochondrial | H2O + L-Asparagine -> L-Aspartate + Ammonium | mitochondrion | 3.5.1.1, 3.5.1.38, 3.5.5.4 | ASRGL1 | -
ASPNATm: Aspartate N-Acetyltransferase, Mitochondrial | L-Aspartate + Acetyl-CoA -> H+ + CoA + N-Acetyl-L-aspartate | mitochondrion | 2.3.1.17 | - | -
ASPTAm: Aspartate Transaminase | 2-Oxoglutarate + L-Aspartate <-> L-Glutamate + Oxaloacetate | mitochondrion | 2.6.1.1 | GOT2 | -
DASPO1p: D-Aspartate Oxidase, Peroxisomal | O2 + H2O + D-Aspartate -> Hydrogen peroxide + Ammonium + Oxaloacetate | peroxisome | 1.4.3.1, 1.4.3.15 | DDO or DDO | -
NACASPAH: N-Acetyl-L-Aspartate Amidohydrolase | H2O + N-Acetyl-L-aspartate -> L-Aspartate + Acetate | cytosol | 3.5.1.14, 3.5.1.15 | ASPA or ACY3 | -
ARGSS: Argininosuccinate Synthase | ATP C10H12N5O13P3 + L-Aspartate + L-Citrulline -> H+ + AMP C10H12N5O7P + Diphosphate + N(omega)-(L-Arginino)succinate | cytosol | 6.3.4.5 | ASS1 or ASS1 | -
ARGSL: Argininosuccinate Lyase | N(omega)-(L-Arginino)succinate <-> Fumarate + L-Arginine | cytosol | 4.3.2.1 | ASL | -
ASNS1: Asparagine Synthase (Glutamine-Hydrolysing) | H2O + ATP C10H12N5O13P3 + L-Aspartate + L-Glutamine -> H+ + L-Glutamate + AMP C10H12N5O7P + Diphosphate + L-Asparagine | cytosol | 6.3.5.4 | ASNS or ASNS or ASNS | -
r0127: L-Asparagine Amidohydrolase / Cyanoamino Acid Metabolism / Nitrogen Metabolism Ec:3.5.1.1 Ec:3.5.1.38 | H2O + L-Asparagine -> Ammonium + L-Aspartate | cytosol | - | ASPG | -
ASPTA: Aspartate Transaminase | 2-Oxoglutarate + L-Aspartate <-> L-Glutamate + Oxaloacetate | cytosol | 2.6.1.1 | GOT1 | -
ALAR: Alanine Racemase | L-Alanine <-> D-Alanine | cytosol | 5.1.1.1 | PLPBP | -

Genes: AGXT2, ETNPPL, AGXT, ASS1, ASRGL1, ASNS, GOT2, DDO, ASPA, ACY3, PLPBP, GOT1, ASPG, ASL